N10-formyl-tetrahydrofolate biosynthesis in an organism or community that the file does not name
Subsystem of 382_genome (pavan-kumar-s/community_modelling), a genome-scale metabolic model of an organism or community that the file does not name. It holds 17 reactions and 12 genes.

- NADP + 5-10-Methylenetetrahydrofolate <-> NADPH + 5-10-Methenyltetrahydrofolate in the cytosol. 5,10-methylenetetrahydrofolate:NADP+ oxidoreductase (EC 1.5.1.5), encoded by NODE_1_3842645_3841794.
- H2O + 5-10-Methenyltetrahydrofolate <-> H+ + 10-Formyltetrahydrofolate in the cytosol. 5,10-Methenyltetrahydrofolate 5-hydrolase(decyclizing) (EC 3.5.4.9), encoded by NODE_1_3842645_3841794.
- H+ + NADPH + 5-10-Methylenetetrahydrofolate -> NADP + 5-Methyltetrahydrofolate in the cytosol. 5-methyltetrahydrofolate:NADP+ oxidoreductase (EC 1.5.1.20, 1.1.1.171), encoded by NODE_1_2717948_2718835.
- Homocysteine + 5-Methyltetrahydrofolate -> L-Methionine + Tetrahydrofolate in the cytosol. 5-Methyltetrahydrofolate:L-homocysteine S-methyltransferase (EC 2.1.1.13), encoded by NODE_1_2810781_2814377.
- NAD + Tetrahydrofolate <-> H+ + NADH + Dihydrofolate in the cytosol. 5,6,7,8-Tetrahydrofolate:NAD+ oxidoreductase (EC 1.5.1.3, 1.5.1.4), encoded by (NODE_1_2578507_2579850 or NODE_1_192318_193907 or NODE_2_266013_267443) and (NODE_1_174113_174832 or NODE_1_3337084_3337560).
- NADP + Tetrahydrofolate <-> H+ + NADPH + Dihydrofolate in the cytosol. 5,6,7,8-Tetrahydrofolate:NADP+ oxidoreductase (EC 1.5.1.3, 1.5.1.4), encoded by (NODE_1_2578507_2579850 or NODE_1_192318_193907 or NODE_2_266013_267443) and (NODE_1_174113_174832 or NODE_1_3337084_3337560).
- NAD + Dihydrofolate <-> H+ + NADH + Folate in the cytosol. Dihydrofolate:NAD+ oxidoreductase (EC 1.5.1.3, 1.5.1.4), encoded by (NODE_1_2578507_2579850 or NODE_1_192318_193907 or NODE_2_266013_267443) and (NODE_1_174113_174832 or NODE_1_3337084_3337560).
- H+ + NADPH + Folate -> NADP + Dihydrofolate in the cytosol. Dihydrofolate:NADP+ oxidoreductase (EC 1.5.1.3, 1.5.1.4), encoded by (NODE_1_2578507_2579850 or NODE_1_192318_193907 or NODE_2_266013_267443) and (NODE_1_174113_174832 or NODE_1_3337084_3337560).
- 2 H+ + 2 NADPH + Folate -> 2 NADP + Tetrahydrofolate in the cytosol. 5,6,7,8-tetrahydrofolate:NADP+ oxidoreductase (EC 1.5.1.3, 1.5.1.4), encoded by (NODE_1_2578507_2579850 or NODE_1_192318_193907 or NODE_2_266013_267443) and (NODE_1_174113_174832 or NODE_1_3337084_3337560).
- H2O + Glycine + 5-10-Methylenetetrahydrofolate <-> L-Serine + Tetrahydrofolate in the cytosol. 5,10-Methylenetetrahydrofolate:glycine hydroxymethyltransferase (EC 2.1.2.1), encoded by NODE_1_1197803_1196556.
- L-Serine + H4MPT -> H2O + Glycine + 5,10-Methylenetetrahydromethanopterin in the cytosol. 5,10-methylenetetrahydromethanopterin:glycine hydroxymethyltransferase (EC 2.1.2.1), encoded by NODE_1_1197803_1196556. Closed in the default model.
- 5-10-Methylenetetrahydrofolate + dUMP + FMNH2 <-> H+ + FMN + Tetrahydrofolate + dTMP in the cytosol. TMDSf (EC 2.1.1.45), encoded by NODE_1_1479185_1478394.
- 2 H+ + 2 NADH + Folate -> 2 NAD + Tetrahydrofolate in the cytosol. 5,6,7,8-Tetrahydrofolate:NAD+ oxidoreductase (EC 1.5.1.3, 1.5.1.4), encoded by (NODE_1_2578507_2579850 or NODE_1_192318_193907 or NODE_2_266013_267443) and (NODE_1_174113_174832 or NODE_1_3337084_3337560).
- 5-10-Methylenetetrahydrofolate + dUMP -> Dihydrofolate + dTMP in the cytosol. 5,10-Methylenetetrahydrofolate:dUMP C-methyltransferase (EC 2.1.1.45), encoded by NODE_1_1479185_1478394.
- ATP + 5-Formyltetrahydrofolate -> Phosphate + ADP + 5-10-Methenyltetrahydrofolate in the cytosol. 5-Formyltetrahydrofolate cyclo-ligase (ADP-forming) (EC 6.3.3.2), encoded by NODE_1_1557478_1558023.
- H+ + NADH + 5-10-Methylenetetrahydrofolate -> NAD + 5-Methyltetrahydrofolate in the cytosol. 5-methyltetrahydrofolate:NAD+ oxidoreductase (EC 1.5.1.20, 1.1.1.171), encoded by NODE_1_2717948_2718835.
- 5-Methyltetrahydropteroyltri-L-glutamate + Selenohomocysteine <-> Tetrahydropteroyltri-L-glutamate + Selenomethionine in the cytosol. 5-methyltetrahydropteroyltri-L-glutamate:L-selenohomocysteine Se-methyltransferase (EC 2.1.1.14), encoded by NODE_1_2573160_2575412 or NODE_1_2810781_2814377.